bin20.fa_assembly.RAST.mdl (vicru93/Community-scale-metabolic-modelling-in-AD): Peptidoglycan biosynthesis
Organism: an organism or community that the file does not name
6 reactions and 8 genes.
The model file names no subsystems; reactions are grouped by the subsystem or pathway that their identifiers have in BiGG, VMH, KEGG or MetaCyc, so a group may be only a fragment of its pathway.

- ATP + Ala-Ala + UDP-N-acetylmuramoyl-L-alanyl-gamma-D-glutamyl-L-lysine -> ADP + Phosphate + H+ + UDPMurAc(oyl-L-Ala-D-gamma-Glu-L-Lys-D-Ala-D-Ala) in the cytosol. UDP-N-acetylmuramoyl-L-alanyl-D-glutamyl-L-lysine:alanyl-D-alanine (EC 6.3.2.10), encoded by bin20.fa_assembly.RAST.CDS.791_mRNA and bin20.fa_assembly.RAST.CDS.791.
- Undecaprenylphosphate + UDPMurAc(oyl-L-Ala-D-gamma-Glu-L-Lys-D-Ala-D-Ala) <-> UMP + MurAc(oyl-L-Ala-D-gamma-Glu-L-Lys-D-Ala-D-Ala)-diphospho- undecaprenol in the cytosol. UDPMurAc(oyl-L-Ala-D-gamma-Glu-L-Lys-D-Ala-D-Ala):undecaprenyl-phosphate phospho-N-acetylmuramoyl-pentapeptide-transferase (EC 2.7.8.13), encoded by bin20.fa_assembly.RAST.CDS.914_mRNA and bin20.fa_assembly.RAST.CDS.914.
- Undecaprenylphosphate + UDP-N-acetylmuramoyl-L-alanyl-D-glutamyl-6-carboxy-L-lysyl-D-alanyl- D-alanine <-> UMP + Undecaprenyl-diphospho-N-acetylmuramoyl-L-alanyl-D-glutamyl-meso-2-6-diaminopimeloyl-D-alanyl-D-alanine in the cytosol. UDP-N-acetylmuramoyl-L-alanyl-gamma-D-glutamyl-meso-2,6-diaminopimeloyl-D-alanyl-D-alanine:undecaprenyl-phosphate phospho-N-acetylmuramoyl-pentapeptide-transferase (EC 2.7.8.13), encoded by bin20.fa_assembly.RAST.CDS.914_mRNA and bin20.fa_assembly.RAST.CDS.914.
- UDP-N-acetylglucosamine + Undecaprenyl-diphospho-N-acetylmuramoyl-L-alanyl-D-glutamyl-meso-2-6-diaminopimeloyl-D-alanyl-D-alanine <-> UDP + Undecaprenyl-diphospho-N-acetylmuramoyl--N-acetylglucosamine-L-ala-D-glu-meso-2-6-diaminopimeloyl-D-ala-D-ala in the cytosol. UDP-N-acetyl-D-glucosamine:undecaprenyl-diphospho-N-acetylmuramoyl-L-alanyl-gamma-D-glutamyl-meso-2,6-diaminopimeloyl-D-alanyl-D-alanine 4-beta-N-acetylglucosaminlytransferase (EC 2.4.1.227), encoded by bin20.fa_assembly.RAST.CDS.782 and bin20.fa_assembly.RAST.CDS.782_mRNA.
- UDP-N-acetylglucosamine + MurAc(oyl-L-Ala-D-gamma-Glu-L-Lys-D-Ala-D-Ala)-diphospho- undecaprenol <-> UDP + Undecaprenyl-diphospho-N-acetylmuramoyl-(N-acetylglucosamine)-L-alanyl-gamma-D-glutamyl-L-lysyl-D-alanyl-D-alanine in the cytosol. UDP-N-acetyl-D-glucosamine:N-acetyl-alpha-D-muramyl(oyl-L-Ala-gamma-D-Glu-L-Lys-D-Ala-D-Ala)-diphosphoundecaprenol 4-beta-N-acetylglucosaminlytransferase (EC 2.4.1.227), encoded by bin20.fa_assembly.RAST.CDS.782 and bin20.fa_assembly.RAST.CDS.782_mRNA.
- H2O + Bactoprenyl diphosphate -> Phosphate + 2 H+ + Undecaprenylphosphate in the cytosol. Undecaprenyl-diphosphate phosphohydrolase (EC 3.6.1.27), encoded by bin20.fa_assembly.RAST.CDS.361 and bin20.fa_assembly.RAST.CDS.361_mRNA.

Genes: bin20.fa_assembly.RAST.CDS.782, bin20.fa_assembly.RAST.CDS.782_mRNA, bin20.fa_assembly.RAST.CDS.914_mRNA, bin20.fa_assembly.RAST.CDS.914, bin20.fa_assembly.RAST.CDS.791_mRNA, bin20.fa_assembly.RAST.CDS.791, bin20.fa_assembly.RAST.CDS.361, bin20.fa_assembly.RAST.CDS.361_mRNA